Pathway: Metabolic pathways - Octopus bimaculoides (California two-spot octopus) (part 5 of 10)
KEGG pathway obi01100
Organism: Octopus bimaculoides (California two-spot octopus) (Eukaryotes > Animals > other Protostomes > Mollusks)
Projected from a reference pathway through KEGG orthologs, so not all of it need apply to this organism.

[NAD biosynthesis, tryptophan => quinolinate => NAD (module M00912, partly present)]
6. 2-Amino-3-carboxymuconate semialdehyde <=> Quinolinate. Quinolinate + H2O <=> 2-Amino-3-carboxymuconate semialdehyde (R04293). Non-enzymatic.
7. Quinolinate <=> Nicotinate D-ribonucleotide. Nicotinate D-ribonucleotide + Diphosphate + CO2 <=> Quinolinate + 5-Phospho-alpha-D-ribose 1-diphosphate (R03348, EC 2.4.2.19). Catalysed by nicotinate-nucleotide pyrophosphorylase (carboxylating): 106871416.
8. Nicotinate D-ribonucleotide <=> Deamino-NAD+. ATP + Nicotinate D-ribonucleotide <=> Diphosphate + Deamino-NAD+ (R03005, EC 2.7.7.1, 2.7.7.18). Catalysed by nicotinamide mononucleotide adenylyltransferase: 106870756, 106875545.
9. Deamino-NAD+ <=> NAD+. ATP + Deamino-NAD+ + L-Glutamine + H2O <=> AMP + Diphosphate + NAD+ + L-Glutamate (R00257, EC 6.3.5.1). Catalysed by NAD+ synthase (glutamine-hydrolysing): 106874984.

[O-glycan biosynthesis, mucin type core (module M00056, partly present)]
1. [Protein]-L-serine + UDP-N-acetyl-D-galactosamine <=> Tn antigen. UDP-N-acetyl-D-galactosamine + [Protein]-L-serine <=> UDP + Tn antigen (R05907, EC 2.4.1.41). Catalysed by polypeptide N-acetylgalactosaminyltransferase: 106869793, 106871029, 106871242, 106871349, 106872289, 106873890, 106879581, 106883973, 106884172, 106884391.
2. Tn antigen <=> Thomsen-Friedenreich antigen. UDP-D-galactose + Tn antigen <=> UDP + Thomsen-Friedenreich antigen (R05908, EC 2.4.1.122). Catalysed by glycoprotein-N-acetylgalactosamine 3-beta-galactosyltransferase: 106878913, 106880639.
3. Thomsen-Friedenreich antigen <=> (Gal)1 (GalNAc)1 (GlcNAc)1 (Ser/Thr)1. UDP-N-acetyl-D-glucosamine + Thomsen-Friedenreich antigen <=> UDP + G00025 (R05912, EC 2.4.1.102). Catalysed by beta-1,3-galactosyl-O-glycosyl-glycoprotein beta-1,6-N-acetylglucosaminyltransferase: 106868699, 106873990, 106881820, 106881829, 106883007; N-acetylglucosaminyltransferase 3, mucin type: 106871582, 106880122, 106882458.
4. From the product of step 1: Tn antigen <=> (GalNAc)1 (GlcNAc)1 (Ser/Thr)1. Reaction R05909. No gene is listed for this step.
5. (GalNAc)1 (GlcNAc)1 (Ser/Thr)1 <=> (GalNAc)1 (GlcNAc)2 (Ser/Thr)1. UDP-N-acetyl-D-glucosamine + G00028 <=> UDP + G00029 (R05915, EC 2.4.1.148). Catalysed by N-acetylglucosaminyltransferase 3, mucin type: 106871582, 106880122, 106882458.
6. From the product of step 1: Tn antigen <=> (GalNAc)1 (GlcNAc)1 (Ser/Thr)1. UDP-N-acetyl-D-glucosamine + Tn antigen <=> UDP + G00031 (R05910, EC 2.4.1.102). Catalysed by beta-1,3-galactosyl-O-glycosyl-glycoprotein beta-1,6-N-acetylglucosaminyltransferase: 106868699, 106873990, 106881820, 106881829, 106883007.

[Pyrimidine deoxyribonucleotide biosynthesis, UDP => dTTP (module M00938, partly present)]
1. UDP <=> dUDP. Reaction R02018 (106875815, 106881801), as in step 7 of module M00053.
2. dUDP <=> dUTP. Reaction R02331 (106867397, 106875880, 106876202, 106882130, 106867518), as in step 8 of module M00053.
3. dUTP <=> dUMP. dUTP + H2O <=> dUMP + Diphosphate (R02100, EC 3.6.1.23). Catalysed by dUTP diphosphatase: 106868651.
4. dUMP <=> dTMP. Reaction R02101 or R06613. No gene is listed for this step.
5. dTMP <=> dTDP. ATP + dTMP <=> ADP + dTDP (R02094, EC 2.7.4.9). Catalysed by dTMP kinase: 106869946, 106880029.
6. dTDP <=> dTTP. ATP + dTDP <=> ADP + dTTP (R02093, EC 2.7.4.6). Catalysed by nucleoside-diphosphate kinase: 106867397, 106875880, 106876202, 106882130; adenylate/nucleoside-diphosphate kinase: 106867518.

[Adenine ribonucleotide degradation, AMP => Urate (module M00958, partly present)]
1. AMP <=> IMP. AMP + H2O <=> IMP + Ammonia (R00181, EC 3.5.4.6). Catalysed by AMP deaminase: 106874804, 106876500.
2. IMP <=> Inosine. IMP + H2O <=> Inosine + Orthophosphate (R01126, EC 3.1.3.5). Catalysed by 5'-nucleotidase: 106874234, 106879215, 106881220; 5'-nucleotidase: 106871337.
3. From the substrate of step 1: AMP <=> Adenosine. AMP + H2O <=> Adenosine + Orthophosphate (R00183, EC 3.1.3.5). Catalysed by 5'-nucleotidase: 106874234, 106879215, 106881220; 5'-nucleotidase: 106871337.
4. Adenosine <=> Inosine. Adenosine + H2O <=> Inosine + Ammonia (R01560, EC 3.5.4.4). Catalysed by adenosine deaminase: 106883941; purine-nucleoside/S-methyl-5'-thioadenosine phosphorylase / adenosine deaminase: 106868149; adenosine deaminase CECR1: 106873892.
5. Inosine <=> Hypoxanthine. Inosine + Orthophosphate <=> Hypoxanthine + alpha-D-Ribose 1-phosphate (R01863, EC 2.4.2.1). Catalysed by purine-nucleoside phosphorylase: 106870021; purine-nucleoside/S-methyl-5'-thioadenosine phosphorylase / adenosine deaminase: 106868149.
6. Hypoxanthine <=> Xanthine. Reaction R01768 or R01769. No gene is listed for this step.
7. Xanthine <=> Urate. Reaction R02103 or R02107. No gene is listed for this step.

[Catecholamine biosynthesis, tyrosine => dopamine => noradrenaline => adrenaline (module M00042, partly present)]
1. L-Tyrosine <=> 3,4-Dihydroxy-L-phenylalanine. L-Tyrosine + Oxygen <=> 3,4-Dihydroxy-L-phenylalanine + H2O (R00731, EC 1.14.18.1). Catalysed by tyrosinase: 106867101, 106875468. Alternatively: Tetrahydrobiopterin + L-Tyrosine + Oxygen <=> 3,4-Dihydroxy-L-phenylalanine + Dihydrobiopterin + H2O (R01815, EC 1.14.16.2). Catalysed by tyrosine 3-monooxygenase: 106871451.
2. 3,4-Dihydroxy-L-phenylalanine <=> Dopamine. 3,4-Dihydroxy-L-phenylalanine <=> Dopamine + CO2 (R02080, EC 4.1.1.28). Catalysed by aromatic-L-amino-acid/L-tryptophan decarboxylase: 106872848, 106872850, 106872852.
3. Dopamine <=> L-Noradrenaline. Dopamine + 2 Ascorbate + Oxygen <=> L-Noradrenaline + 2 Monodehydroascorbate + H2O (R02535, EC 1.14.17.1). Catalysed by dopamine beta-monooxygenase: 106875923.
4. L-Noradrenaline <=> L-Adrenaline. Reaction R02533. No gene is listed for this step.

[Lipoic acid biosynthesis, plants and bacteria, octanoyl-ACP => dihydrolipoyl-E2/H (module M00881, partly present)]
1. Octanoyl-[acp] <=> [Lipoyl-carrier protein E2]-N6-octanoyl-L-lysine. Octanoyl-[acp] + Lipoyl-carrier protein E2 <=> [Lipoyl-carrier protein E2]-N6-octanoyl-L-lysine + Acyl-carrier protein (R12427, EC 2.3.1.181). Catalysed by lipoyltransferase 1: 106883160.
2. [Lipoyl-carrier protein E2]-N6-octanoyl-L-lysine <=> Enzyme N6-(dihydrolipoyl)lysine. [Lipoyl-carrier protein E2]-N6-octanoyl-L-lysine + [Fe-S] cluster scaffold protein carrying a [4Fe-4S]2+ cluster + 2 S-Adenosyl-L-methionine + 2 Reduced [2Fe-2S] ferredoxin + 8 H+ <=> Enzyme N6-(dihydrolipoyl)lysine + [Fe-S] cluster scaffold protein + 2 Hydrogen sulfide + 4 Fe2+ + 2 L-Methionine + 2 5'-Deoxyadenosine + 2 Oxidized [2Fe-2S] ferredoxin (R12423, EC 2.8.1.8). Catalysed by lipoyl synthase: 106877879.
3. From the substrate of step 1: Octanoyl-[acp] <=> [Glycine cleavage system H]-N6-octanoyl-L-lysine. Reaction R12428 (106881713), as in step 1 of module M00883.
4. [Glycine cleavage system H]-N6-octanoyl-L-lysine <=> Dihydrolipoylprotein. Reaction R12424 (106877879), as in step 2 of module M00883.

[Melatonin biosynthesis, animals, tryptophan => serotonin => melatonin (module M00037, partly present)]
1. L-Tryptophan <=> 5-Hydroxy-L-tryptophan. Tetrahydrobiopterin + L-Tryptophan + Oxygen <=> 5-Hydroxy-L-tryptophan + Dihydrobiopterin + H2O (R01814, EC 1.14.16.4). Catalysed by tryptophan 5-monooxygenase: 106875341.
2. 5-Hydroxy-L-tryptophan <=> Serotonin. 5-Hydroxy-L-tryptophan <=> Serotonin + CO2 (R02701, EC 4.1.1.28). Catalysed by aromatic-L-amino-acid/L-tryptophan decarboxylase: 106872848, 106872850, 106872852.
3. Serotonin <=> N-Acetylserotonin. Reaction R02911. No gene is listed for this step.
4. N-Acetylserotonin <=> Melatonin. S-Adenosyl-L-methionine + N-Acetylserotonin <=> S-Adenosyl-L-homocysteine + Melatonin (R03130, EC 2.1.1.4). Catalysed by acetylserotonin O-methyltransferase: 106876177.

[Betaine degradation, bacteria, betaine => pyruvate (module M00975, partly present)]
1. Betaine <=> N,N-Dimethylglycine. Reaction R13016. No gene is listed for this step.
2. N,N-Dimethylglycine <=> Sarcosine. Reaction R01564 or R01565 or R13028. No gene is listed for this step.
3. Sarcosine <=> Glycine. Sarcosine + H2O + Oxygen <=> Glycine + Formaldehyde + Hydrogen peroxide (R00610, EC 1.5.3.1). Catalysed by sarcosine oxidase / L-pipecolate oxidase: 106880683, 106880690, 128246983.
4. Glycine <=> L-Serine. Reaction R00945 (106870603, 106879889), as in step 1 of module M00141.
5. L-Serine <=> Pyruvate. L-Serine <=> Pyruvate + Ammonia (R00220, EC 4.3.1.17, 4.3.1.19). Catalysed by threonine dehydratase: 106882032, 106883379; L-serine/L-threonine ammonia-lyase: 106867276.

[Proline metabolism (module M00972, partly present)]
1. L-Ornithine <=> L-Glutamate 5-semialdehyde. L-Ornithine + 2-Oxoglutarate <=> L-Glutamate 5-semialdehyde + L-Glutamate (R00667, EC 2.6.1.13). Catalysed by ornithine--oxo-acid transaminase: 106870099.
2. L-Glutamate 5-semialdehyde <=> (S)-1-Pyrroline-5-carboxylate. L-Glutamate 5-semialdehyde <=> (S)-1-Pyrroline-5-carboxylate + H2O (R03314). Non-enzymatic.
3. (S)-1-Pyrroline-5-carboxylate <=> L-Proline. L-Proline + NAD+ <=> (S)-1-Pyrroline-5-carboxylate + NADH + H+ (R01248, EC 1.5.1.2). Catalysed by pyrroline-5-carboxylate reductase: 106877093. Alternatively: Reaction R01251 (106877093), as in step 4 of module M00015.
4. L-Proline <=> (S)-1-Pyrroline-5-carboxylate. Reaction R01253. No gene is listed for this step.

[GABA (gamma-Aminobutyrate) shunt (module M00027, partly present)]
1. L-Glutamate <=> 4-Aminobutanoate. Reaction R00261. No gene is listed for this step.
2. 4-Aminobutanoate <=> Succinate semialdehyde. 4-Aminobutanoate + 2-Oxoglutarate <=> Succinate semialdehyde + L-Glutamate (R01648, EC 2.6.1.19). Catalysed by 4-aminobutyrate aminotransferase / (S)-3-amino-2-methylpropionate transaminase: 106873727, 106882406.
3. Succinate semialdehyde <=> Succinate. Succinate semialdehyde + NAD+ + H2O <=> Succinate + NADH + H+ (R00713, EC 1.2.1.24). Catalysed by succinate-semialdehyde dehydrogenase: 106879957.

[Conjugated bile acid biosynthesis, cholate => taurocholate/glycocholate (module M00106, partly present)]
1. Cholic acid <=> Choloyl-CoA. Reaction R02794. No gene is listed for this step.
2. Choloyl-CoA <=> Taurocholate. Choloyl-CoA + Taurine <=> CoA + Taurocholate (R03720, EC 2.3.1.65). Catalysed by bile acid-CoA:amino acid N-acyltransferase: 106881808.
3. From the product of step 1: Choloyl-CoA <=> Glycocholate. Choloyl-CoA + Glycine <=> CoA + Glycocholate (R03718, EC 2.3.1.65). Catalysed by bile acid-CoA:amino acid N-acyltransferase: 106881808.

[Phosphatidylethanolamine (PE) biosynthesis, PA => PS => PE (module M00093, partly present)]
1. Phosphatidate <=> CDP-diacylglycerol. CTP + Phosphatidate <=> Diphosphate + CDP-diacylglycerol (R01799, EC 2.7.7.41). Catalysed by phosphatidate cytidylyltransferase: 106872750.
2. CDP-diacylglycerol <=> Phosphatidylserine. Reaction R01800. No gene is listed for this step.
3. Phosphatidylserine <=> Phosphatidylethanolamine. Phosphatidylserine <=> Phosphatidylethanolamine + CO2 (R02055, EC 4.1.1.65). Catalysed by phosphatidylserine decarboxylase: 106873183, 106881141.

[Guanine ribonucleotide degradation, GMP => Urate (module M00959, partly present)]
1. GMP <=> Guanosine. GMP + H2O <=> Guanosine + Orthophosphate (R01227, EC 3.1.3.5). Catalysed by 5'-nucleotidase: 106874234, 106879215, 106881220; 5'-nucleotidase: 106871337.
2. Guanosine <=> Guanine. Guanosine + Orthophosphate <=> Guanine + alpha-D-Ribose 1-phosphate (R02147, EC 2.4.2.1). Catalysed by purine-nucleoside phosphorylase: 106870021; purine-nucleoside/S-methyl-5'-thioadenosine phosphorylase / adenosine deaminase: 106868149.
3. Guanine <=> Xanthine. Reaction R01676. No gene is listed for this step.
4. Xanthine <=> Urate. Reaction R02103 or R02107. No gene is listed for this step.

[Further reactions]
Cholesterol <=> 7alpha-Hydroxycholesterol. Cholesterol + Oxygen + [Reduced NADPH---hemoprotein reductase] <=> 7alpha-Hydroxycholesterol + [Oxidized NADPH---hemoprotein reductase] + H2O (R01463, EC 1.14.14.23). Catalysed by cholesterol 7alpha-monooxygenase: 106867135.
(25R)-3alpha,7alpha,12alpha-Trihydroxy-5beta-cholestan-26-oyl-CoA <=> (25S)-3alpha,7alpha,12alpha-Trihydroxy-5beta-cholestan-26-oyl-CoA (R08734, EC 5.1.99.4). Catalysed by alpha-methylacyl-CoA racemase: 106875871.
Choloyl-CoA <=> Cholic acid. Choloyl-CoA + H2O <=> Cholic acid + CoA (R07296, EC 3.1.2.27). Catalysed by bile acid-CoA:amino acid N-acyltransferase: 106881808; acyl-CoA thioesterase 8: 106872711, 106884441.
(25R)-3alpha,7alpha-Dihydroxy-5beta-cholestanoyl-CoA <=> (25S)-3alpha,7alpha-Dihydroxy-5beta-cholestanoyl-CoA (R08739, EC 5.1.99.4). Catalysed by alpha-methylacyl-CoA racemase: 106875871.
Chenodeoxycholoyl-CoA <=> Chenodeoxycholate. Chenodeoxycholate + CoA <=> Chenodeoxycholoyl-CoA + H2O (R03974, EC 3.1.2.27). Catalysed by bile acid-CoA:amino acid N-acyltransferase: 106881808; acyl-CoA thioesterase 8: 106872711, 106884441.
5-Dehydroavenasterol <=> Isofucosterol (R07487, EC 1.3.1.21). Catalysed by 7-dehydrocholesterol reductase: 106876505.
5-Dehydroepisterol <=> 24-Methylenecholesterol (R07492, EC 1.3.1.21). Catalysed by 7-dehydrocholesterol reductase: 106876505.
(3S)-Citramalyl-CoA <=> Acetyl-CoA + Pyruvate (R00237, EC 4.1.3.25). Catalysed by (S)-citramalyl-CoA lyase: 106879387.
4,4-Dimethyl-5alpha-cholesta-8,14,24-trien-3beta-ol <=> 14-Demethyllanosterol. 14-Demethyllanosterol + NADP+ <=> 4,4-Dimethyl-5alpha-cholesta-8,14,24-trien-3beta-ol + NADPH + H+ (R05639, EC 1.3.1.70). Catalysed by Delta14-sterol reductase (lamin-B receptor): 106880238, 106880897.
7-Dehydrocholesterol <=> Cholesterol. Cholesterol + NAD+ <=> 7-Dehydrocholesterol + NADH + H+ (R01451, EC 1.3.1.21). Catalysed by 7-dehydrocholesterol reductase: 106876505.
7-Dehydrocholesterol <=> Cholesterol. Cholesterol + NADP+ <=> 7-Dehydrocholesterol + NADPH + H+ (R01456, EC 1.3.1.21). Catalysed by 7-dehydrocholesterol reductase: 106876505.
OPC8-CoA <=> trans-2-Enoyl-OPC8-CoA. OPC8-CoA + FAD <=> trans-2-Enoyl-OPC8-CoA + FADH2 (R07888, EC 1.3.3.6). Catalysed by acyl-CoA oxidase: 106871617, 106883939.
OPC6-CoA <=> trans-2-Enoyl-OPC6-CoA. OPC6-CoA + FAD <=> trans-2-Enoyl-OPC6-CoA + FADH2 (R07892, EC 1.3.3.6). Catalysed by acyl-CoA oxidase: 106871617, 106883939.
OPC4-CoA <=> trans-2-Enoyl-OPC4-CoA. OPC4-CoA + FAD <=> trans-2-Enoyl-OPC4-CoA + FADH2 (R07896, EC 1.3.3.6). Catalysed by acyl-CoA oxidase: 106871617, 106883939.
4-Coumarate <=> p-Coumaroyl-CoA. ATP + 4-Coumarate + CoA <=> AMP + Diphosphate + p-Coumaroyl-CoA (R01616, EC 6.2.1.12). Catalysed by 4-coumarate--CoA ligase: 106877149.
Pyruvate <=> Oxaloacetate. ATP + Pyruvate + HCO3- <=> ADP + Orthophosphate + Oxaloacetate (R00344, EC 6.4.1.1). Catalysed by pyruvate carboxylase: 106876357.
Citrate <=> Acetyl-CoA. ATP + Citrate + CoA <=> ADP + Orthophosphate + Acetyl-CoA + Oxaloacetate (R00352, EC 2.3.3.8). Catalysed by ATP citrate (pro-S)-lyase: 106879485.
(2S)-Ethylmalonyl-CoA <=> (2R)-Ethylmalonyl-CoA (R09979, EC 5.1.99.1). Catalysed by methylmalonyl-CoA/ethylmalonyl-CoA epimerase: 106868106.
2-Oxoglutarate <=> L-Glutamate. L-Glutamate + NADP+ + H2O <=> 2-Oxoglutarate + Ammonia + NADPH + H+ (R00248, EC 1.4.1.3). Catalysed by glutamate dehydrogenase (NAD(P)+): 106868507.
D-Erythrose 4-phosphate + Glycerone phosphate <=> Sedoheptulose 1,7-bisphosphate. Sedoheptulose 1,7-bisphosphate <=> Glycerone phosphate + D-Erythrose 4-phosphate (R01829, EC 4.1.2.13). Catalysed by fructose-bisphosphate aldolase, class I: 106870342.
7,8-Dihydroneopterin 3'-triphosphate <=> 7,8-Dihydroneopterin. 7,8-Dihydroneopterin 3'-triphosphate + 3 H2O <=> 7,8-Dihydroneopterin + 3 Orthophosphate (R04620, EC 3.1.3.1). Catalysed by alkaline phosphatase: 106875430, 106882835.
Dihydropteroate <=> Dihydrofolate. ATP + Dihydropteroate + L-Glutamate <=> ADP + Orthophosphate + Dihydrofolate (R02237, EC 6.3.2.17). Catalysed by folylpolyglutamate synthase: 106869592, 106873025, 106878273, 106878724.
3-Methyl-2-oxobutanoic acid <=> L-Valine. L-Valine + 2-Oxoglutarate <=> 3-Methyl-2-oxobutanoic acid + L-Glutamate (R01214, EC 2.6.1.42). Catalysed by branched-chain amino acid aminotransferase: 106879281.
(S)-3-Methyl-2-oxopentanoic acid <=> L-Isoleucine. L-Isoleucine + 2-Oxoglutarate <=> (S)-3-Methyl-2-oxopentanoic acid + L-Glutamate (R02199, EC 2.6.1.42). Catalysed by branched-chain amino acid aminotransferase: 106879281.
D-Glycerate <=> 2-Phospho-D-glycerate. D-Glycerate + ATP <=> 2-Phospho-D-glycerate + ADP (R08572, EC 2.7.1.165). Catalysed by glycerate 2-kinase: 106883876.
L-Glutamate <=> L-Glutamyl-tRNA(Glu). tRNA(Glu) + L-Glutamate + ATP <=> L-Glutamyl-tRNA(Glu) + Diphosphate + AMP (R05578, EC 6.1.1.17). Catalysed by glutamyl-tRNA synthetase: 106874708; bifunctional glutamyl/prolyl-tRNA synthetase: 106868415.
Malonyl-[acp] methyl ester <=> 3-Ketoglutaryl-[acp] methyl ester. Malonyl-[acp] methyl ester + Malonyl-[acyl-carrier protein] <=> 3-Ketoglutaryl-[acp] methyl ester + CO2 + Acyl-carrier protein (R10115, EC 2.3.1.179). Catalysed by 3-oxoacyl-[acyl-carrier-protein] synthase II: 106870518.
Glutaryl-[acp] methyl ester <=> 3-Ketopimeloyl-[acp] methyl ester. Glutaryl-[acp] methyl ester + Malonyl-[acyl-carrier protein] <=> 3-Ketopimeloyl-[acp] methyl ester + CO2 + Acyl-carrier protein (R10119, EC 2.3.1.179). Catalysed by 3-oxoacyl-[acyl-carrier-protein] synthase II: 106870518.
Uridine <=> alpha-D-Ribose 1-phosphate. Uridine + Orthophosphate <=> Uracil + alpha-D-Ribose 1-phosphate (R01876, EC 2.4.2.3). Catalysed by uridine phosphorylase: 106877898.
Riboflavin <=> FMN. ATP + Riboflavin <=> ADP + FMN (R00549, EC 2.7.1.26). Catalysed by riboflavin kinase: 106881446.
FMN <=> FAD. ATP + FMN <=> Diphosphate + FAD (R00161, EC 2.7.7.2). Catalysed by FAD synthetase: 106877219.
5-Methoxy-2-methyl-3-(all-trans-polyprenyl)benzene-1,4-diol <=> 3-Demethylubiquinol. 5-Methoxy-2-methyl-3-(all-trans-polyprenyl)benzene-1,4-diol + Reduced acceptor + Oxygen <=> 3-Demethylubiquinol + Acceptor + H2O (R12067, EC 1.14.99.60). Catalysed by 3-demethoxyubiquinol 3-hydroxylase: 106883686.
L-Cystathionine <=> L-Homocysteine. L-Cystathionine + H2O <=> L-Homocysteine + Ammonia + Pyruvate (R01286, EC 4.4.1.13). Catalysed by kynurenine---oxoglutarate transaminase / cysteine-S-conjugate beta-lyase / glutamine---phenylpyruvate transaminase: 106876997.
L-Homocysteine <=> L-Methionine. 5-Methyltetrahydrofolate + L-Homocysteine <=> Tetrahydrofolate + L-Methionine (R00946, EC 2.1.1.13). Catalysed by 5-methyltetrahydrofolate--homocysteine methyltransferase: 106884474.
Cob(II)yrinate a,c diamide <=> Adenosyl cobyrinate a,c diamide. 2 ATP + 2 Cob(II)yrinate a,c diamide + [Reduced NADPH---hemoprotein reductase] <=> 2 Triphosphate + 2 Adenosyl cobyrinate a,c diamide + [Oxidized NADPH---hemoprotein reductase] (R12184, EC 2.5.1.17). Catalysed by cob(I)alamin adenosyltransferase: 106873671.
5-Carboxy-2-pentenoyl-CoA <=> (3S)-3-Hydroxyadipyl-CoA. 5-Carboxy-2-pentenoyl-CoA + H2O <=> (3S)-3-Hydroxyadipyl-CoA (R06942, EC 4.2.1.17). Catalysed by enoyl-CoA hydratase: 106872368; enoyl-CoA hydratase / long-chain 3-hydroxyacyl-CoA dehydrogenase: 106883270.
(3S)-3-Hydroxyadipyl-CoA <=> 3-Oxoadipyl-CoA. (3S)-3-Hydroxyadipyl-CoA + NAD+ <=> 3-Oxoadipyl-CoA + NADH + H+ (R06941, EC 1.1.1.35). Catalysed by 3-hydroxyacyl-CoA dehydrogenase: 106868457.
D-Fructose 6-phosphate <=> D-Mannose 6-phosphate. D-Mannose 6-phosphate <=> D-Fructose 6-phosphate (R00772, EC 5.3.1.8). Catalysed by mannose-6-phosphate isomerase: 106868451.
L-Galactose <=> L-Galactono-1,4-lactone. L-Galactose + NAD+ <=> L-Galactono-1,4-lactone + NADH + H+ (R07675, EC 1.1.1.122). Catalysed by D-threo-aldose 1-dehydrogenase: 106876893.
Oxaloacetate <=> L-Aspartate. L-Aspartate + 2-Oxoglutarate <=> Oxaloacetate + L-Glutamate (R00355, EC 2.6.1.1). Catalysed by aspartate aminotransferase, cytoplasmic: 106871193; aspartate aminotransferase, mitochondrial: 106871279.
Pyruvate <=> L-Alanine. L-Alanine + 2-Oxoglutarate <=> Pyruvate + L-Glutamate (R00258, EC 2.6.1.2). Catalysed by alanine transaminase: 106868950, 106868954, 106869325, 106879859.
L-Glutamate <=> N-Acetyl-L-glutamate. Acetyl-CoA + L-Glutamate <=> CoA + N-Acetyl-L-glutamate (R00259, EC 2.3.1.1). Catalysed by N-acetylglutamate synthase: 106870038.
7,8-Dihydroneopterin 3'-triphosphate <=> 6-Carboxy-5,6,7,8-tetrahydropterin. 7,8-Dihydroneopterin 3'-triphosphate + H2O <=> 6-Carboxy-5,6,7,8-tetrahydropterin + Acetaldehyde + Triphosphate (R09959, EC 4.1.2.50). Catalysed by 6-pyruvoyltetrahydropterin/6-carboxytetrahydropterin synthase: 106876574.
Acetate <=> Acetyl-CoA. ATP + Acetate + CoA <=> AMP + Diphosphate + Acetyl-CoA (R00235, EC 6.2.1.1). Catalysed by acetyl-CoA synthetase: 106871585, 106874874.
L-Gulonate <=> L-Gulono-1,4-lactone. L-Gulono-1,4-lactone + H2O <=> L-Gulonate (R02933, EC 3.1.1.17). Catalysed by gluconolactonase: 106880372, 106880375, 106880392, 106880394, 106880395.
2-Oxo-3-hydroxy-4-phosphobutanoate <=> O-Phospho-4-hydroxy-L-threonine. O-Phospho-4-hydroxy-L-threonine + 2-Oxoglutarate <=> 2-Oxo-3-hydroxy-4-phosphobutanoate + L-Glutamate (R05085, EC 2.6.1.52). Catalysed by phosphoserine aminotransferase: 106869611.
Pyridoxine phosphate <=> Pyridoxal phosphate. Pyridoxine phosphate + Oxygen <=> Hydrogen peroxide + Pyridoxal phosphate (R00278, EC 1.4.3.5). Catalysed by pyridoxamine 5'-phosphate oxidase: 106871081.
Phosphoenolpyruvate <=> 3-Phosphonopyruvate (R00661, EC 5.4.2.9). Catalysed by phosphoenolpyruvate phosphomutase: 106868978.
3-Phosphonopyruvate <=> Phosphonoacetaldehyde. 3-Phosphonopyruvate <=> Phosphonoacetaldehyde + CO2 (R04053, EC 4.1.1.82). Catalysed by phosphonopyruvate decarboxylase: 106874397.
Thiamin monophosphate <=> Thiamine. Thiamin monophosphate + H2O <=> Thiamine + Orthophosphate (R02135, EC 3.1.3.1, 3.1.3.2). Catalysed by alkaline phosphatase: 106875430, 106882835; low molecular weight phosphotyrosine protein phosphatase: 106867690.
Thiamine <=> Thiamin diphosphate. ATP + Thiamine <=> AMP + Thiamin diphosphate (R00619, EC 2.7.6.2). Catalysed by thiamine pyrophosphokinase: 106867280.
L-Tryptophan <=> Tryptamine. L-Tryptophan <=> Tryptamine + CO2 (R00685, EC 4.1.1.105, 4.1.1.28). Catalysed by aromatic-L-amino-acid/L-tryptophan decarboxylase: 106872848, 106872850, 106872852.
17alpha-Hydroxyprogesterone <=> 5alpha-Pregnan-17alpha-ol-3,20-dione. 5alpha-Pregnan-17alpha-ol-3,20-dione + NADP+ <=> 17alpha-Hydroxyprogesterone + NADPH + H+ (R13215, EC 1.3.1.22). Catalysed by 3-oxo-5-alpha-steroid 4-dehydrogenase 1: 106875622.
5alpha-Pregnan-17alpha-ol-3,20-dione <=> 5alpha-Pregnane-3alpha,17alpha-diol-20-one. 5alpha-Pregnan-17alpha-ol-3,20-dione + NADH + H+ <=> 5alpha-Pregnane-3alpha,17alpha-diol-20-one + NAD+ (R13216, EC 1.1.1.239). Catalysed by 17beta-estradiol 17-dehydrogenase / all-trans-retinol dehydrogenase (NAD+) / 3alpha(17beta)-hydroxysteroid dehydrogenase (NAD+): 106873408.
Androstan-3alpha,17beta-diol <=> Dihydrotestosterone. Androstan-3alpha,17beta-diol + NAD+ <=> Dihydrotestosterone + NADH + H+ (R04330, EC 1.1.1.239). Catalysed by 17beta-estradiol 17-dehydrogenase / all-trans-retinol dehydrogenase (NAD+) / 3alpha(17beta)-hydroxysteroid dehydrogenase (NAD+): 106873408.
2-trans,6-trans-Farnesal <=> Farnesoic acid. 2-trans,6-trans-Farnesal + NAD+ + H2O <=> Farnesoic acid + NADH + H+ (R08146, EC 1.2.1.3). Catalysed by aldehyde dehydrogenase (NAD+): 106868785, 106872010, 106875588, 106876776.
Allantoate <=> Urea. Allantoate + H2O <=> (S)-Ureidoglycolate + Urea (R02422, EC 3.5.3.4). Catalysed by allantoicase: 106883556.
L-Threonine <=> 2-Oxobutanoate. L-Threonine <=> 2-Oxobutanoate + Ammonia (R00996, EC 4.3.1.19). Catalysed by threonine dehydratase: 106882032, 106883379; L-serine/L-threonine ammonia-lyase: 106867276.
L-Cystathionine <=> L-Cysteine. L-Cystathionine + H2O <=> L-Cysteine + Ammonia + 2-Oxobutanoate (R01001, EC 4.4.1.1). Catalysed by cystathionine gamma-lyase: 106884197.
L-Tyrosine <=> Tyramine. L-Tyrosine <=> Tyramine + CO2 (R00736, EC 4.1.1.28). Catalysed by aromatic-L-amino-acid/L-tryptophan decarboxylase: 106872848, 106872850, 106872852.
Ammonia <=> L-Glutamine. ATP + L-Glutamate + Ammonia <=> ADP + Orthophosphate + L-Glutamine (R00253, EC 6.3.1.2). Catalysed by glutamine synthetase: 106875608.
(2R)-3-Sulfolactate <=> 3-Sulfopyruvate. (2R)-3-Sulfolactate + NAD+ <=> 3-Sulfopyruvate + NADH + H+ (R07136, EC 1.1.1.37). Catalysed by malate dehydrogenase: 106879647; malate dehydrogenase: 106872209.
N-Acetylornithine <=> L-Ornithine. N-Acetylornithine + H2O <=> Acetate + L-Ornithine (R00669, EC 3.5.1.14). Catalysed by aminoacylase: 106878078.
L-Aspartate <=> beta-Alanine. L-Aspartate <=> beta-Alanine + CO2 (R00489, EC 4.1.1.11). Catalysed by sulfinoalanine decarboxylase / aspartate 1-decarboxylase: 106868322.
Acetoacetate <=> (R)-3-Hydroxybutanoate. (R)-3-Hydroxybutanoate + NAD+ <=> Acetoacetate + NADH + H+ (R01361, EC 1.1.1.30). Catalysed by 3-hydroxybutyrate dehydrogenase: 106877297, 106883757.
Spermine <=> 3-Aminopropanal. Spermine + Oxygen + H2O <=> Spermidine + 3-Aminopropanal + Hydrogen peroxide (R09076, EC 1.5.3.16, 1.5.3.17). Catalysed by spermine oxidase: 106875038; polyamine oxidase: 106875493.
3-Aminopropanal <=> beta-Alanine. 3-Aminopropanal + NAD+ + H2O <=> beta-Alanine + NADH + H+ (R00904, EC 1.2.1.3). Catalysed by aldehyde dehydrogenase (NAD+): 106868785, 106872010, 106875588, 106876776; aldehyde dehydrogenase family 9 member A1: 106875644; aldehyde dehydrogenase family 7 member A1: 106871909.
dTDP-glucose <=> dTDP-4-oxo-6-deoxy-D-glucose. dTDP-glucose <=> dTDP-4-oxo-6-deoxy-D-glucose + H2O (R06513, EC 4.2.1.46). Catalysed by dTDP-glucose 4,6-dehydratase: 106881531.
N-Acetyl-alpha-D-galactosamine 1-phosphate <=> UDP-N-acetyl-D-galactosamine. UTP + N-Acetyl-alpha-D-galactosamine 1-phosphate <=> Diphosphate + UDP-N-acetyl-D-galactosamine (R10183, EC 2.7.7.83). Catalysed by UDP-N-acetylglucosamine/UDP-N-acetylgalactosamine diphosphorylase: 106878995.
Androstenedione <=> Testosterone. Testosterone + NAD+ <=> Androstenedione + NADH + H+ (R01836, EC 1.1.1.239). Catalysed by 17beta-estradiol 17-dehydrogenase / all-trans-retinol dehydrogenase (NAD+) / 3alpha(17beta)-hydroxysteroid dehydrogenase (NAD+): 106873408; 17beta-estradiol 17-dehydrogenase / 3alpha(17beta)-hydroxysteroid dehydrogenase (NAD+) / 3-oxoacyl-[acyl-carrier protein] reductase alpha subunit: 106877798.
Testosterone <=> Dihydrotestosterone. Dihydrotestosterone + NADP+ <=> Testosterone + NADPH + H+ (R02497, EC 1.3.1.22). Catalysed by 3-oxo-5-alpha-steroid 4-dehydrogenase 1: 106875622; 3-oxo-5-alpha-steroid 4-dehydrogenase 3 / polyprenol reductase: 106867229.
Cortisol <=> Cortisone. Cortisol + NADP+ <=> Cortisone + NADPH + H+ (R02836, EC 1.1.1.146). Catalysed by corticosteroid 11-beta-dehydrogenase isozyme 1: 106874424.
Glycerone <=> Glycerone phosphate. ATP + Glycerone <=> ADP + Glycerone phosphate (R01011, EC 2.7.1.29). Catalysed by triose/dihydroxyacetone kinase / FAD-AMP lyase (cyclizing): 106884066.
(S)-Malate <=> Pyruvate + CO2. (S)-Malate + NADP+ <=> Pyruvate + CO2 + NADPH + H+ (R00216, EC 1.1.1.40). Catalysed by malate dehydrogenase (oxaloacetate-decarboxylating)(NADP+): 106867538.
Sulfate <=> Adenylyl sulfate. ATP + Sulfate <=> Diphosphate + Adenylyl sulfate (R00529, EC 2.7.7.4). Catalysed by 3'-phosphoadenosine 5'-phosphosulfate synthase: 106875650.
Adenylyl sulfate <=> 3'-Phosphoadenylyl sulfate. ATP + Adenylyl sulfate <=> ADP + 3'-Phosphoadenylyl sulfate (R00509, EC 2.7.1.25). Catalysed by 3'-phosphoadenosine 5'-phosphosulfate synthase: 106875650.
2,5-Dioxopentanoate <=> 2-Oxoglutarate. 2,5-Dioxopentanoate + NADP+ + H2O <=> 2-Oxoglutarate + NADPH + H+ (R00264, EC 1.2.1.3). Catalysed by aldehyde dehydrogenase (NAD+): 106868785, 106872010, 106875588, 106876776.
Phenylpyruvate <=> L-Phenylalanine. L-Phenylalanine + 2-Oxoglutarate <=> Phenylpyruvate + L-Glutamate (R00694, EC 2.6.1.1, 2.6.1.5). Catalysed by tyrosine aminotransferase: 106871819; aspartate aminotransferase, cytoplasmic: 106871193; aspartate aminotransferase, mitochondrial: 106871279.
L-Glutamate 5-semialdehyde <=> L-Glutamate. L-Glutamate 5-semialdehyde + NADP+ + H2O <=> L-Glutamate + NADPH + H+ (R13148, EC 1.2.1.88). Catalysed by 1-pyrroline-5-carboxylate dehydrogenase: 106880181.
Betaine <=> N,N-Dimethylglycine. Betaine + L-Homocysteine <=> N,N-Dimethylglycine + L-Methionine (R02821, EC 2.1.1.5). Catalysed by betaine-homocysteine S-methyltransferase: 106875610, 106880067.
UDP-glucuronate <=> UDP-D-xylose. UDP-glucuronate <=> UDP-D-xylose + CO2 (R01384, EC 4.1.1.35). Catalysed by UDP-glucuronate decarboxylase: 106870180.
myo-Inositol <=> D-Glucuronate. myo-Inositol + Oxygen <=> D-Glucuronate + H2O (R01184, EC 1.13.99.1). Catalysed by inositol oxygenase: 106870030.
N-Acetyl-D-glucosamine <=> N-Acetyl-D-glucosamine 6-phosphate. ATP + N-Acetyl-D-glucosamine <=> ADP + N-Acetyl-D-glucosamine 6-phosphate (R01201, EC 2.7.1.59). Catalysed by N-acetylglucosamine kinase: 106868603.
O-Acetyl-L-serine + Hydrogen sulfide <=> L-Cysteine. O-Acetyl-L-serine + Hydrogen sulfide <=> L-Cysteine + Acetate (R00897, EC 2.5.1.47). Catalysed by cysteine synthase: 106876675.
L-Ornithine <=> Putrescine. L-Ornithine <=> Putrescine + CO2 (R00670, EC 4.1.1.17). Catalysed by ornithine decarboxylase: 106867256.
N-Acylsphingosine <=> Glucosylceramide. UDP-glucose + N-Acylsphingosine <=> UDP + Glucosylceramide (R01497, EC 2.4.1.80). Catalysed by ceramide glucosyltransferase: 106867446, 106875592.
Lc3Cer <=> Lc4Cer. UDP-D-galactose + Lc3Cer <=> UDP + Lc4Cer (R06006, EC 2.4.1.86). Catalysed by beta-1,3-galactosyltransferase 1: 106867167, 106868402, 106870230, 106870233, 106872276, 106876843, 106877324, 106882831, 106883178.
